Tryptophan metabolism in an organism or community that the file does not name
Subsystem of bin24.mdl (vicru93/Community-scale-metabolic-modelling-in-AD), a genome-scale metabolic model of an organism or community that the file does not name. It holds 4 reactions and 2 genes.
The model file names no subsystems; reactions are grouped by the subsystem or pathway that their identifiers have in BiGG, VMH, KEGG or MetaCyc, so a group may be only a fragment of its pathway.

1. L-tryptophan indole-lyase (deaminating; pyruvate-forming), EC 4.1.99.1
   H2O + L-Tryptophan => NH3 + Pyruvate + indol  (cytosol)
   Genes: bin24_SPAdes_re-assembly_contigs.fa_assembly.RAST.CDS.1287_mRNA and bin24_SPAdes_re-assembly_contigs.fa_assembly.RAST.CDS.1287

2. rxn02989
   2-Amino-3-carboxymuconate semialdehyde => H2O + Quinolinate  (cytosol)

3. 3-(indol-3-yl)pyruvate carboxy-lyase [(2-indol-3-yl)acetaldehyde-forming], EC 4.1.1.74, 4.1.1.43
   H+ + Indolepyruvate => CO2 + Indoleacetaldehyde  (cytosol)

4. Indole-3-acetaldehyde:NAD+ oxidoreductase, EC 1.2.1.3
   Indoleacetaldehyde + H2O + NAD => NADH + 2 H+ + Indoleacetate  (cytosol)